One subsystem of blankName (saracardoso/Metabolic_Models), a genome-scale metabolic model of Homo sapiens: 29 reactions and 61 genes.

- linoleate + O2 -> 11-HpODE in the cytosol. MAR02439 (EC 1.13.11.45), no gene assigned. PMID 11686005.
- linoleate + O2 -> 13(S)-HPODE in the cytosol. MAR02440 (EC 1.13.11.12, 1.13.11.33), encoded by ALOX15 or ALOX15B. Closed in the default model.
- 13(S)-HPODE + H+ + NADPH -> 13(S)-HODE + H2O + NADP+ in the cytosol. MAR02441 (EC 1.11.1.9), encoded by GPX7 or PRDX6 or GPX8 or GPX4 or GPX2 or GPX6 or GPX3 or GPX5 or GPX1.
- 13(S)-HPODE + H2O <-> 4-hydroperoxy-2-nonenal + nonanoic acid in the cytosol. MAR02442, no gene assigned. PMID 11408659, 11686005.
- 4-hydroperoxy-2-nonenal <-> 4-oxo-2-nonenal + H2O in the cytosol. MAR02453, no gene assigned. PMID 11408659, 11686005.
- 1-hydroperoxy-8-carboxyoctyl-3,4-epoxynon-(2E)-enyl-ether <-> 4-oxo-2-nonenal + azelaic acid + 3 H+ in the cytosol. MAR02451, no gene assigned. PMID 11686005, 11408659.
- 1-hydroperoxy-8-carboxyoctyl-3,4-epoxynon-(2E)-enyl-ether <-> 3,4-epoxynonanal + azelaic acid + H+ in the cytosol. MAR02452, no gene assigned. PMID 11686005, 11408659.
- 3,4-epoxynonanal <-> 4-hydroxy-2-nonenal in the cytosol. MAR02454, no gene assigned. PMID 11686005, 11408659.
- 13(S)-HPODE + ferricytochrome C + H+ <-> 13-oxy-radical-octadecadienoate + ferrocytochrome C + H2O in the cytosol. MAR02443, no gene assigned.
- 12,13-epoxylinoleic acid-radical <-> 13-oxy-radical-octadecadienoate in the cytosol. MAR02445, no gene assigned. PMID 11742529.
- 12,13-epoxy-9-alkoxy-(10E)-octadecenoate + ferricytochrome C + H2O <-> 12,13-epoxy-9-hydroperoxy-(10E)-octadecenoate + ferrocytochrome C + H+ in the cytosol. MAR02447, no gene assigned.
- 12,13-epoxy-9-hydroperoxy-(10E)-octadecenoate + monodehydroascorbate <-> 12,13-epoxylinoleic acid-radical + ascorbate + O2 in the cytosol. MAR02446, no gene assigned. PMID 11742529.
- H+ + linoleate + NADPH + O2 -> 9(10)-EpOME + H2O + NADP+ in the cytosol. MAR02455 (EC 1.14.14.1), encoded by CYP3A43 or CYP2D6 or CYP3A5 or CYP2C18 or CYP2E1 or CYP2J2 or CYP19A1 or CYP1B1 or CYP2C9 or CYP2C8 or CYP1A1 or CYP1A2 or CYP4B1 or CYP2U1 or CYP3A4 or CYP3A7 or CYP2C19 or CYP2S1 or CYP4F11 or CYP4Z1 or CYP4F12 or CYP4X1 or CYP4F8 or CYP2B6 or CYP2F1 or CYP2A13 or CYP2A7 or CYP2A6. Closed in the default model.
- 9(10)-EpOME + H2O <-> 9,10-hydroxyoctadec-12(Z)-enoate in the cytosol. MAR02459 (EC 3.3.2.9, 3.3.2.10), encoded by EPHX2 or EPHX1. PMID 10933884.
- 10-hydroxy-octadec-(12Z)-enoate-9-beta-D-glucuronide + H+ + UDP <-> 9,10-hydroxyoctadec-12(Z)-enoate + UDP-glucuronate in the cytosol. MAR02463 (EC 2.4.1.17), encoded by UGT2B10 or UGT2A3 or UGT2B28 or UGT3A1 or UGT2B4 or UGT1A6 or UGT3A2 or UGT2B7 or UGT2A1 or UGT2B15 or UGT2B17 or UGT2B11 or UGT1A5 or UGT1A9 or UGT1A1 or UGT1A8 or UGT1A10 or UGT1A3 or UGT1A7 or UGT1A4. PMID 10933884.
- 12,13-hydroxyoctadec-9(z)-enoate + UDP-glucuronate <-> 12-hydroxy-13-O-D-glucuronoside-octadec-(9Z)-enoate + H+ + UDP in the cytosol. MAR02467 (EC 2.4.1.17), encoded by UGT2B10 or UGT2A3 or UGT2B28 or UGT3A1 or UGT2B4 or UGT1A6 or UGT3A2 or UGT2B7 or UGT2A1 or UGT2B15 or UGT2B17 or UGT2B11 or UGT1A5 or UGT1A9 or UGT1A1 or UGT1A8 or UGT1A10 or UGT1A3 or UGT1A7 or UGT1A4. PMID 10933884.
- 12,13-hydroxyoctadec-9(z)-enoate + UDP-glucuronate <-> 12-O-D-glucuronoside-13-hydroxyoctadec-(9Z)-enoate + H+ + UDP in the cytosol. MAR02469 (EC 2.4.1.17), encoded by UGT2B10 or UGT2A3 or UGT2B28 or UGT3A1 or UGT2B4 or UGT1A6 or UGT3A2 or UGT2B7 or UGT2A1 or UGT2B15 or UGT2B17 or UGT2B11 or UGT1A5 or UGT1A9 or UGT1A1 or UGT1A8 or UGT1A10 or UGT1A3 or UGT1A7 or UGT1A4. PMID 10933884.
- H+ + linoleate + NADPH + O2 -> 9(10)-EpOME + H2O + NADP+ in the endoplasmic reticulum. MAR02456 (EC 1.14.14.1), encoded by CYP3A43 or CYP2D6 or CYP3A5 or CYP2C18 or CYP2E1 or CYP2J2 or CYP19A1 or CYP1B1 or CYP2C9 or CYP2C8 or CYP1A1 or CYP1A2 or CYP4B1 or CYP2U1 or CYP3A4 or CYP3A7 or CYP2C19 or CYP2S1 or CYP4F11 or CYP4Z1 or CYP4F12 or CYP4X1 or CYP4F8 or CYP2B6 or CYP2F1 or CYP2A13 or CYP2A7 or CYP2A6.
- 9(10)-EpOME + H2O <-> 9,10-hydroxyoctadec-12(Z)-enoate in the endoplasmic reticulum. MAR02460 (EC 3.3.2.9, 3.3.2.10), encoded by EPHX2 or EPHX1. PMID 10933884.
- 9,10-hydroxyoctadec-12(Z)-enoate + UDP-glucuronate -> 10-hydroxy-octadec-(12Z)-enoate-9-beta-D-glucuronide + H+ + UDP in the endoplasmic reticulum. MAR02464 (EC 2.4.1.17), encoded by UGT2B10 or UGT2A3 or UGT2B28 or UGT3A1 or UGT2B4 or UGT1A6 or UGT3A2 or UGT2B7 or UGT2A1 or UGT2B15 or UGT2B17 or UGT2B11 or UGT1A5 or UGT1A9 or UGT1A1 or UGT1A8 or UGT1A10 or UGT1A3 or UGT1A7 or UGT1A4. PMID 10933884.
- H+ + linoleate + NADPH + O2 -> 12(13)-EpOME + H2O + NADP+ in the cytosol. MAR02457 (EC 1.14.14.1), encoded by CYP3A43 or CYP2D6 or CYP3A5 or CYP2C18 or CYP2E1 or CYP2J2 or CYP19A1 or CYP1B1 or CYP2C9 or CYP2C8 or CYP1A1 or CYP1A2 or CYP4B1 or CYP2U1 or CYP3A4 or CYP3A7 or CYP2C19 or CYP2S1 or CYP4F11 or CYP4Z1 or CYP4F12 or CYP4X1 or CYP4F8 or CYP2B6 or CYP2F1 or CYP2A13 or CYP2A7 or CYP2A6. Closed in the default model.
- 12(13)-EpOME + H2O <-> 12,13-hydroxyoctadec-9(z)-enoate in the cytosol. MAR02465 (EC 3.3.2.9, 3.3.2.10), encoded by EPHX2 or EPHX1. PMID 10933884.
- H+ + linoleate + NADPH + O2 -> 12(13)-EpOME + H2O + NADP+ in the endoplasmic reticulum. MAR02458 (EC 1.14.14.1), encoded by CYP3A43 or CYP2D6 or CYP3A5 or CYP2C18 or CYP2E1 or CYP2J2 or CYP19A1 or CYP1B1 or CYP2C9 or CYP2C8 or CYP1A1 or CYP1A2 or CYP4B1 or CYP2U1 or CYP3A4 or CYP3A7 or CYP2C19 or CYP2S1 or CYP4F11 or CYP4Z1 or CYP4F12 or CYP4X1 or CYP4F8 or CYP2B6 or CYP2F1 or CYP2A13 or CYP2A7 or CYP2A6.
- 12(13)-EpOME + H2O <-> 12,13-hydroxyoctadec-9(z)-enoate in the endoplasmic reticulum. MAR02466 (EC 3.3.2.9, 3.3.2.10), encoded by EPHX2 or EPHX1. PMID 10933884.
- 12,13-hydroxyoctadec-9(z)-enoate + UDP-glucuronate -> 12-hydroxy-13-O-D-glucuronoside-octadec-(9Z)-enoate + H+ + UDP in the endoplasmic reticulum. MAR02468 (EC 2.4.1.17), encoded by UGT2B10 or UGT2A3 or UGT2B28 or UGT3A1 or UGT2B4 or UGT1A6 or UGT3A2 or UGT2B7 or UGT2A1 or UGT2B15 or UGT2B17 or UGT2B11 or UGT1A5 or UGT1A9 or UGT1A1 or UGT1A8 or UGT1A10 or UGT1A3 or UGT1A7 or UGT1A4. PMID 10933884.
- 12,13-hydroxyoctadec-9(z)-enoate + UDP-glucuronate -> 12-O-D-glucuronoside-13-hydroxyoctadec-(9Z)-enoate + H+ + UDP in the endoplasmic reticulum. MAR02470 (EC 2.4.1.17), encoded by UGT2B10 or UGT2A3 or UGT2B28 or UGT3A1 or UGT2B4 or UGT1A6 or UGT3A2 or UGT2B7 or UGT2A1 or UGT2B15 or UGT2B17 or UGT2B11 or UGT1A5 or UGT1A9 or UGT1A1 or UGT1A8 or UGT1A10 or UGT1A3 or UGT1A7 or UGT1A4. PMID 10933884.
- 12,13-epoxy-9-alkoxy-(10E)-octadecenoate + H2O -> 9,10-12,13-diepoxy-octadecanoate + hydroxide in the cytosol. MAR02449, no gene assigned. PMID 11686005, 11408659.
- 9,10-12,13-diepoxy-octadecanoate + O2 -> 1-hydroperoxy-8-carboxyoctyl-3,4-epoxynon-(2E)-enyl-ether in the cytosol. MAR02450, no gene assigned. PMID 11686005, 11408659.
- 9,10-12,13-diepoxy-octadecanoate -> 12,13-epoxy-9-alkoxy-(10E)-octadecenoate + H+ in the cytosol. RE3410C (EC 4.2.1.17), no gene assigned. PMID 11408659, 11686005. Closed in the default model.

Genes: ALOX15, ALOX15B, GPX7, PRDX6, GPX8, GPX4, GPX2, GPX6, GPX3, GPX5, GPX1, CYP3A43, CYP2D6, CYP3A5, CYP2C18, CYP2E1, CYP2J2, CYP19A1, CYP1B1, CYP2C9, CYP2C8, CYP1A1, CYP1A2, CYP4B1, CYP2U1, CYP3A4, CYP3A7, CYP2C19, CYP2S1, CYP4F11, CYP4Z1, CYP4F12, CYP4X1, CYP4F8, CYP2B6, CYP2F1, CYP2A13, CYP2A7, CYP2A6, EPHX2, EPHX1, UGT2B10, UGT2A3, UGT2B28, UGT3A1, UGT2B4, UGT1A6, UGT3A2, UGT2B7, UGT2A1, UGT2B15, UGT2B17, UGT2B11, UGT1A5, UGT1A9, UGT1A1, UGT1A8, UGT1A10, UGT1A3, UGT1A7, UGT1A4

Subsystem: Linoleate metabolism